46506.2062 (emmamglass/PATHGENN), a genome-scale metabolic model of Bacteroides stercoris: subsystems with one or two reactions
The model file names no subsystems; reactions are grouped by the subsystem or pathway that their identifiers have in BiGG, VMH, KEGG or MetaCyc, so a group may be only a fragment of its pathway.
Gene identifiers with a prefix, such as elt:FGE20_07065, appear to be sequence matches in KEGG and can belong to other species.

Biosynthesis of unsaturated fatty acids
1. rxn07573 (rxn07573_c), EC 1.1.1.-
   3-Oxostearoyl-CoA + NADPH + H+ ⇌ 3-Hydroxystearoyl-CoA + NADP  (cytosol)
   Genes: elt:FGE20_07065 or bhl:Bache_1116 or laj:A0128_00085

Ascorbate and aldarate metabolism
1. L-Galactose:Nad+ 1-Oxidoreductase (rxn07490_c), EC 1.1.1.122, 1.1.1.316
   L-Galactose + NAD ⇌ L-Galactono-1,4-lactone + NADH + H+  (cytosol)
   Genes: ccz:CCALI_02601
2. rxn07486 (rxn07486_c), EC 2.7.1.69
   L-Ascorbate + Protein N-pros-phosphohistidine ⇌ L-Ascorbate 6-phosphate + Protein histidine  (cytosol)
   Genes: ppy:PPE_03460

lactose degradation II
1. 3-Ketolactose Hydrolase (rxn38162_c), EC 3.2.1.23
   3-Ketolactose + H2O ⇌ beta-D-Glucose + 3-Keto-beta-D-galactose  (cytosol)
   Genes: mbas:ALGA_0699 or bxy:BXY_48310 or lrs:PX52LOC_03356 or bcel:BcellWH2_02350 or bun:Bun01g_19170 or psn:Pedsa_3402 or bun:Bun01g_00360 or alus:STSP2_02529 or bhf:C3V43_03980 or fls:GLV81_10835 or bfg:BF638R_0910

Phenylpropanoid biosynthesis
1. Beta-D-Glucosyl-2-Coumarinate Glucohydrolase (rxn33569_c), EC 3.2.1.21
   beta-D-Glucosyl-2-coumarinate + H2O ⇌ 2-Coumarinate + beta-D-Glucose  (cytosol)
   Genes: bis:DXK01_002960 or bfs:BF9343_2818 or bun:Bun01g_16400 or bun:Bun01g_04130 or btho:Btheta7330_04370 or lpk:LACPI_0678 or bfb:VU15_17150 or fnk:E1750_16920 or bis:DXK01_012955 or bun:Bun01g_36040 or bvu:BVU_1162
2. S-Adenosyl-L-Methionine:Caffeoyl-Coa 3-O-Methyltransferase (rxn33703_c), EC 2.1.1.104
   5-Hydroxyferuloyl-CoA + S-Adenosyl-L-methionine ⇌ Sinapoyl-CoA + S-Adenosyl-homocysteine + H+  (cytosol)
   Genes: bis:DXK01_006405

Penicillin and cephalosporin biosynthesis
1. Cephalosporin-C acetylhdrolase (rxn02196_c), EC 3.1.1.41
   Cephalosporin C + H2O ⇌ Deacetylcephalosporin C + Acetate + H+  (cytosol)
   Genes: evi:Echvi_1642 or bacw:QR42_01840

Biosynthesis of type II polyketide products
1. R09354 (rxn16195_c)
   Plicamycin → 4'-keto-mithramycin + 2 H+  (cytosol)
   Genes: ag:CAK50787

enterobacterial common antigen biosynthesis
1. Udp-N-Acetyl-D-Glucosamine:Undecaprenyl-Phosphate N-Acetyl-D-Glucosamine Phosphotransferase (rxn08040_c), EC 2.7.8.33
   UDP-N-acetylglucosamine + Undecaprenylphosphate ⇌ Undecaprenyl diphospho N-acetyl-glucosamine + UMP  (cytosol)
   Genes: buy:D8S85_03865 or ffa:FFWV33_16615 or parc:CI960_03185 or gur:Gura_3046 or dti:Desti_2538

cyanate degradation
1. Carbonic acid hydro-lyase (rxn37640_c), EC 4.2.1.1
   H+ + H2CO3 ⇌ H2O + CO2  (cytosol)
   Genes: alg:AQULUS_11450 or bun:Bun01g_13610

Rapoport-Luebering glycolytic shunt
1. Mipp1 (rxn21401_c), EC 3.1.3.80
   DPG + H2O ⇌ 2-Phospho-D-glycerate + Phosphate  (cytosol)
   Genes: fmo:C4N19_07540

N-Glycan biosynthesis
1. GDPmannose:dolichyl-phosphate O-beta-D-mannosyltransferase (rxn05918_c), EC 2.4.1.83
   Dolichyl phosphate + H+ + GDP-mannose ⇌ Dolichyl phosphate D-mannose + GDP  (cytosol)
   Genes: fte:Fluta_0176 or kcr:Kcr_0200 or pcl:Pcal_0481 or bun:Bun01g_21330 or bbd:Belba_2128 or acry:AC20117_18750

Biosynthesis of ansamycins
1. 1-deoxy-1-imino-D-erythrose 4-phosphate synthase (rxn38499_c), EC 2.2.1.1
   Aminofructose 6-phosphate + ribose-5-phosphate ⇌ Iminoerythrose 4-phosphate + Sedoheptulose7-phosphate  (cytosol)
   Genes: bis:DXK01_019385 or apv:Apar_0129

Carbon fixation in photosynthetic organisms
1. Transketolase, Putative (rxn31366_c), EC 2.2.1.1
   D-fructose-6-phosphate + Glyceraldehyde3-phosphate ⇌ D-Erythrose4-phosphate + D-Xylulose5-phosphate  (cytosol)
   Genes: bis:DXK01_019385 or apv:Apar_0129
2. Sedoheptulose 1,7-Bisphosphate D-Glyceraldehyde-3-Phosphate-Lyase (rxn31868_c), EC 4.1.2.-, 4.1.2.13
   Glycerone-phosphate + D-Erythrose4-phosphate ⇌ Sedoheptulose 1,7-bisphosphate  (cytosol)
   Genes: bun:Bun01g_20850

Butirosin and neomycin biosynthesis
1. FMNH2:NAD+ oxidoreductase (rxn03974_c), EC 1.5.1.-, 1.5.1.29, 1.5.1.39
   FMNH2 + NAD ⇌ NADH + FMN + H+  (cytosol)
   Genes: bcel:BcellWH2_01611 or psil:PMA3_18105 or fpa:FPR_06350 or mpi:Mpet_2012 or bcir:C2I06_12235
2. FMN reductase (rxn13939_c), EC 1.5.1.-, 1.5.1.29, 1.5.1.38
   NADPH + FMN + H+ ⇌ NADP + FMNH2  (cytosol)
   Genes: bcel:BcellWH2_01611 or fpa:FPR_06350 or mpi:Mpet_2012 or bcir:C2I06_12235 or nei:BG910_08645

Glycosphingolipid biosynthesis - ganglio series
1. N-Acetyl-D-galactosaminyl-(N-acetylneuraminyl)-D-galactosyl-D- glucosylceramide N-acetylhexosaminohydrolase (rxn15478_c), EC 3.2.1.52
   GM2 + H2O ⇌ N-Acetyl-beta-D-galactosamine + GM3  (cytosol)
   Genes: gdj:Gdia_1396 or bcel:BcellWH2_03463 or bdo:EL88_22060 or bun:Bun01g_36790 or alus:STSP2_00164 or bcac:CGC64_06040 or bun:Bun01g_00670 or bcel:BcellWH2_02122 or fcr:HYN56_03295 or erm:EYR00_13265 or pfus:ADJ77_04110

pyruvate fermentation to acetate and lactate I
1. Pyruvate Dehydrogenase (rxn30418_c), EC 1.2.1.-, 1.2.1.M10, 1.2.4.1
   NAD + CoA + Pyruvate ⇌ NADH + CO2 + Acetyl-CoA  (cytosol)
   Genes: bhl:Bache_0734

superpathway of cytosolic glycolysis (plants), pyruvate dehydrogenase and TCA cycle
1. 2-Oxoglutarate dehydrogenase complex (rxn17745_c), EC 1.2.1.M9, 1.2.4.2, 1.8.1.4
   NAD + CoA + 2-Oxoglutarate ⇌ NADH + CO2 + Succinyl-CoA  (cytosol)
   Genes: bhl:Bache_0734

superpathway of seleno-compound metabolism
1. O3-Acetyl-L-serine acetate-lyase (adding hydrogen sulfide) (rxn35480_c), EC 2.5.1.47
   O-Acetyl-L-serine + Selenide ⇌ Selenocysteine + Acetate  (cytosol)
   Genes: bun:Bun01g_17830 or bun:Bun01g_06590 or pfla:Pflav_073950

beta-alanine biosynthesis II
1. Propionate--Coa Ligase (rxn28089_c), EC 6.2.1.1, 6.2.1.17
   ATP + CoA + Propionate → Propionyl-CoA + PPi + AMP + H+  (cytosol)
   Genes: bis:DXK01_002185 or rch:RUM_09930

D-Alanine metabolism
1. ALAR (rxn38030_c), EC 5.1.1.1
   L-Alanine ⇌ D-Alanine  (cytosol)
   Genes: aps:CFPG_122
2. ALAALAr (rxn38070_c), EC 6.3.2.4
   ATP + 2 D-Alanine → ADP + Phosphate + H+ + Ala-Ala  (cytosol)
   Genes: bhf:C3V43_07970 or hhy:Halhy_2387

Metabolism of xenobiotics by cytochrome P450
1. Trichloroethanol:NAD+ oxidoreductase (rxn32682_c), EC 1.1.1.1
   Chloral hydrate + NADH + H+ ⇌ Trichloroethanol + H2O + NAD  (cytosol)
   Genes: bfr:BF1290

Naphthalene degradation
1. Alcohol:Nad+ Oxidoreductase (rxn31891_c), EC 1.1.1.1
   (2-Naphthyl)methanol + NAD ⇌ 2-Naphthaldehyde + NADH + H+  (cytosol)
   Genes: bfr:BF1290
2. 1-Hydroxymethylnaphthalene:Nad+ Oxidoreductase (rxn04726_c), EC 1.1.1.1
   1-Naphthalenemethanol + NAD ⇌ 1-Naphthaldehyde + NADH + H+  (cytosol)
   Genes: bfr:BF1290

Limonene and pinene degradation
1. Perillyl-alcohol:NAD+ oxidoreductase (rxn02772_c), EC 1.1.1.144
   Perillyl alcohol + NAD ⇌ Perillaldehyde + NADH + H+  (cytosol)
   Genes: ag:AAC25032

Benzoate degradation
1. 2,5-Dihydro-5-oxofuran-2-acetate lyase (decyclizing) (rxn15641_c), EC 5.5.1.1
   cis,cis-Muconate + H+ ⇌ (+)-Muconolactone  (cytosol)
   Genes: toy:FO059_13940
2. 4-Carboxymuconolactone carboxy-lyase (rxn02483_c), EC 4.1.1.44
   4-Carboxymuconolactone + H+ → 3-oxoadipate-enol-lactone + CO2  (cytosol)
   Genes: vbc:C5Q97_18630 or amu:Amuc_1806

nylon-6 oligomer degradation
1. N-(6-Aminohexanoyl)-6-aminohexanoate amidohydrolase (rxn00044_c), EC 3.5.1.46
   N-(6-Aminohexanoyl)-6-aminohexanoate + H2O ⇌ 2 Epsilcapramine  (cytosol)
   Genes: ag:BAA05087

Lysine degradation
1. L-Lysine 2,3-aminomutase (rxn00321_c), EC 5.4.3.2
   L-Lysine ⇌ L-beta-Lysine  (cytosol)
   Genes: bun:Bun01g_19770

Arachidonic acid metabolism
1. Glutathione: 15-HPETE oxidoreductase (rxn04841_c), EC 1.11.1.9
   15(S)-HPETE + 2 GSH → 15(S)-HETE + H2O + Oxidized glutathione  (cytosol)
   Genes: apm:HIMB5_00006620 or kfv:AS188_04365
2. Glutathione: 5-HPETE oxidoreductase (rxn04840_c), EC 1.11.1.9
   5(S)-HPETE + 2 GSH → 5-HETE + H2O + Oxidized glutathione  (cytosol)
   Genes: apm:HIMB5_00006620 or kfv:AS188_04365

superpathway of (Kdo)2-lipid A biosynthesis
1. D-Arabinose-5-Phosphate Aldose-Ketose-Isomerase (rxn32044_c), EC 5.3.1.13
   D-Ribulose5-phosphate ⇌ D-Arabinose5-phosphate  (cytosol)
   Genes: bhl:Bache_0615

Tryptophan metabolism
1. Indole Acetamide Hydrolase (rxn38702_c), EC 3.5.1.4
   Indole-3-acetamide + H2O → Indoleacetate + NH3  (cytosol)
   Genes: anp:FK178_01800 or lagg:B0E33_10030
2. L-Tryptophan Indole-Lyase (Deaminating; Pyruvate-Forming) (rxn00473_c), EC 4.1.99.1
   L-Tryptophan + H2O ⇌ indol + NH3 + Pyruvate  (cytosol)
   Genes: bun:Bun01g_21110

Kdo transfer to lipid IVA III (Chlamydia)
1. Cmp-3-Deoxy-D-Manno-Oct-2-Ulosonate:(Kdo)2-Lipid Iva 3-Deoxy-D-Manno-Oct-2-Ulosonate Transferase [(2->8) Glycosidic Bond-Forming] (rxn16607_c), EC 2.4.99.14
   CMP-KDO + kdo2-lipid iva ⇌ Kdo3-lipid IVA + CMP + H+  (cytosol)
   Genes: bun:Bun01g_11180

molybdenum cofactor biosynthesis
1. Adenylyl-Molybdopterin:Molybdate Molybdate Transferase (Amp-Forming) (rxn16583_c), EC 2.10.1.1
   Molybdate + 5'-O-{[({[(5aR,8R,9aR)-2-amino-4-oxo-6-sulfanyl-7-sulfido-3,5,5a,8,9a,10-hexahydro-4H-pyrano[3,2-g]pteridin-8-yl]methoxy}phosphinato)oxy]phosphinato}adenosine + H+ ⇌ Mo-molybdopterin + H2O + AMP  (cytosol)
   Genes: aai:AARI_04680

Polyketide sugar unit biosynthesis
1. Dtdp-3-Amino-3,4,6-Trideoxy-D-Glucose:2-Oxoglutarate Aminotransferase (rxn04288_c), EC 2.6.1.-
   dTDP-3-oxo-4,6-dideoxy-D-glucose + L-Glutamate ⇌ dTDP-3-amino-3,4,6-trideoxy-D-glucose + 2-Oxoglutarate  (cytosol)
   Genes: plat:C6W10_35925

Styrene degradation
1. Acrylamidase (rxn38278_c), EC 3.5.1.4
   Acrylamide + H2O → Acrylate + NH3  (cytosol)
   Genes: lagg:B0E33_10030

Aminobenzoate degradation
1. Acylamide aminohydrolase (rxn03869_c), EC 3.5.1.4
   Benzamide + H2O → Benzoate + NH3  (cytosol)
   Genes: lagg:B0E33_10030

L-methionine biosynthesis IV (archaea)
1. rxn41427_c, EC 2.8.1.m
   2 Reduced-ferredoxins + 3 H+ + H2S + L-Aspartate4-semialdehyde ⇌ 2 Oxidized-ferredoxins + H2O + Homocysteine  (cytosol)

iron reduction and absorption
1. RXN-9458.ce (rxn25583_c)
   2 Fe2+ [extracellular] ⇌ 2 Fe2+ [cytosol]

L-lysine biosynthesis I
1. L-Aspartate-4-Semialdehyde Hydro-Lyase (Adding Pyruvate And Cyclizing) (rxn01644_c), EC 4.2.1.52
   Pyruvate + L-Aspartate4-semialdehyde → Dihydrodipicolinate + 2 H2O + H+  (cytosol)

capsaicin biosynthesis
1. rxn41088_c
   Isobutyryl-CoA + 9 NADPH + 8 H+ + 2 Malonyl-acyl-carrierprotein- ⇌ (E)-8-methyl-6-nonenoate + 5 H2O + 9 NADP + CoA + 2 ACP  (cytosol)
2. RXN-8926 (rxn25238_c)
   3 H2O + H+ + Isobutyryl-CoA + 2 Malonyl-acyl-carrierprotein- ⇌ 4 O2 + CoA + 2 ACP + (E)-8-methyl-6-nonenoate  (cytosol)

assimilatory sulfate reduction II
1. SULFITE-REDUCTASE-FERREDOXIN-RXN (rxn27266_c), EC 1.8.7.1
   3 H2O + H2S + 6 Oxidized-ferredoxins ⇌ 6 H+ + Sulfite + 6 Reduced-ferredoxins  (cytosol)

1,3-propanediol biosynthesis (engineered)
1. D-glucose transport in via proton symport (rxn05573_c)
   D-Glucose [extracellular] + H+ [extracellular] ⇌ D-Glucose [cytosol] + H+ [cytosol]